Lactobacillus taiwanensis strain 111o (Tjmoutinho/Lactobacillus): Histidine metabolism
Organism: Lactobacillus taiwanensis
4 reactions and 4 genes.
The model file names no subsystems; reactions are grouped by the subsystem or pathway that their identifiers have in BiGG, VMH, KEGG or MetaCyc, so a group may be only a fragment of its pathway.

reaction | equation | compartment | EC | gene rule | PMID
rxn02353_c: beta-Alanyl-N(pai)-methyl-L-histidine hydrolase | H2O + Anserine <-> beta-Alanine + 1-Methylhistidine | cytosol | 3.4.13.20, 3.4.13.5 | 508451_._17_._peg_._1967 | -
rxn00376_c: N-Formyl-L-aspartate amidohydrolase | H2O + N-Formyl-L-aspartate <-> L-Aspartate + Formate | cytosol | 3.5.1.15, 3.5.1.8 | 508451_._17_._peg_._421 | -
rxn00866_c: L-histidine carboxy-lyase (histamine-forming) | H+ + L-Histidine <-> CO2 + Histamine | cytosol | 4.1.1.22, 4.1.1.28 | 508451_._17_._peg_._422 | -
rxn01641_c: 5-Formiminotetrahydrofolate:L-glutamate N-formiminotransferase | L-Glutamate + 5-Formiminotetrahydrofolate <-> Tetrahydrofolate + N-Formimino-L-glutamate | cytosol | 2.1.2.5 | 508451_._17_._peg_._277 | -

Genes: 508451_._17_._peg_._1967, 508451_._17_._peg_._421, 508451_._17_._peg_._422, 508451_._17_._peg_._277